Lactobacillus salivarius strain KLA001 (Tjmoutinho/Lactobacillus): Reactions with no subsystem (part 1 of 2)
Organism: Ligilactobacillus salivarius
278 reactions and 205 genes.

1. N-Acyl-L-aspartate amidohydrolase, EC 3.5.1.15
   H2O + N-Acyl-L-aspartate ⇌ L-Aspartate + Carboxylic acid  (cytosol)
   Genes: 1624__SBML_DOTfSBML_DOT__peg_._1071

2. aminopeptidase, EC 3.4.13.18
   H2O + gly-asp-L ⇌ Glycine + L-Aspartate  (cytosol)
   Genes: 1624__SBML_DOTfSBML_DOT__peg_._1913 or 1624__SBML_DOTfSBML_DOT__peg_._1662

3. Gly-Phe aminopeptidase, EC 3.4.11.2
   H2O + Gly-Phe ⇌ Glycine + L-Phenylalanine  (cytosol)
   Genes: 1624__SBML_DOTfSBML_DOT__peg_._1913 or 1624__SBML_DOTfSBML_DOT__peg_._1662

4. aminopeptidase, EC 3.4.13.18
   H2O + L-alanylglycine ⇌ Glycine + L-Alanine  (cytosol)
   Genes: 1624__SBML_DOTfSBML_DOT__peg_._1913 or 1624__SBML_DOTfSBML_DOT__peg_._1662

5. Gly-Try aminopeptidase, EC 3.4.11.2
   H2O + Gly-Tyr ⇌ Glycine + L-Tyrosine  (cytosol)
   Genes: 1624__SBML_DOTfSBML_DOT__peg_._1913 or 1624__SBML_DOTfSBML_DOT__peg_._1662

6. aminopeptidase, EC 3.4.13.18
   H2O + Gly-Gln ⇌ Glycine + L-Glutamine  (cytosol)
   Genes: 1624__SBML_DOTfSBML_DOT__peg_._1913 or 1624__SBML_DOTfSBML_DOT__peg_._1662

7. Gly-Cys aminopeptidase, EC 3.4.11.2
   H2O + Gly-Cys ⇌ Glycine + L-Cysteine  (cytosol)
   Genes: 1624__SBML_DOTfSBML_DOT__peg_._1913 or 1624__SBML_DOTfSBML_DOT__peg_._1662

8. methionyl aminopeptidase
   H2O + gly-glu-L ⇌ L-Glutamate + Glycine  (cytosol)
   Genes: 1624__SBML_DOTfSBML_DOT__peg_._1913 or 1624__SBML_DOTfSBML_DOT__peg_._1662

9. 10-Formyltetrahydrofolate:L-glutamate ligase (ADP-forming), EC 6.3.2.12, 6.3.2.17
   ATP + L-Glutamate + 10-Formyltetrahydrofolate → ADP + Phosphate + H+ + 10-Formyl-THF-L-glutamate  (cytosol)
   Genes: 1624__SBML_DOTfSBML_DOT__peg_._1649 and 1624__SBML_DOTfSBML_DOT__peg_._1649

10. methionyl aminopeptidase
   H2O + ala-L-glu-L ⇌ L-Glutamate + L-Alanine  (cytosol)
   Genes: 1624__SBML_DOTfSBML_DOT__peg_._1913 or 1624__SBML_DOTfSBML_DOT__peg_._1662

11. 4-Hydroxy-L-glutamate:2-oxoglutarate aminotransferase, EC 2.6.1.23
   2-Oxoglutarate + 4-Hydroxy-L-glutamate ⇌ L-Glutamate + 4-Hydroxy-2-oxoglutarate  (cytosol)
   Genes: 1624__SBML_DOTfSBML_DOT__peg_._148 or 1624__SBML_DOTfSBML_DOT__peg_._1684 or 1624__SBML_DOTfSBML_DOT__peg_._186

12. ATP:L-glutamate 1-phosphotransferase, EC 2.7.2.13
   ATP + L-Glutamate + H+ ⇌ ADP + L-Glutamyl 1-phosphate  (cytosol)
   Genes: 1624__SBML_DOTfSBML_DOT__peg_._882

13. GramPositiveBiomass auto biomass
   41.2914 ATP + 0.00793966 NAD + 0.00793966 NADP + 0.00793966 CoA + 0.00793966 FAD + 0.00793966 Pyridoxal phosphate + 0.00793966 S-Adenosyl-L-methionine + 0.261005 L-Glutamate + 0.00793966 Heme + 0.00793966 Mn2+ + 0.409331 Glycine + 0.00793966 Zn2+ + 0.267561 L-Alanine + 0.0424026 GTP + 0.323695 L-Lysine + 0.148326 L-Aspartate + 0.00793966 GSH + 0.00793966 Sulfate + 0.193398 L-Arginine + 0.0261242 CTP + 0.261005 L-Glutamine + 0.216753 L-Serine + 0.00793966 TPP + 0.00793966 Cu2+ + 0.113498 L-Methionine + 0.0282247 UTP + 0.00793966 Ca2+ + 0.0544956 L-Tryptophan + 0.176189 L-Phenylalanine + 41.257 H+ + 0.11104 L-Tyrosine + 0.056954 L-Cysteine + 0.00793966 Tetrahydrofolate + 0.00793966 Cl- + 0.34746 L-Leucine + 0.0180541 dATP + 0.00793966 Putrescine + 0.0819482 L-Histidine + 0.161028 L-Proline + 0.148326 L-Asparagine + 0.00793966 Co2+ + 0.307716 L-Valine + 0.186842 L-Threonine + 0.00793966 Calomide + 0.00793966 10-Formyltetrahydrofolate + 0.00793966 K+ + 0.00793966 Riboflavin + 0.0088241 dGTP + 0.00793966 Mg + 0.00793966 Spermidine + 0.270429 L-Isoleucine + 0.00793966 5-Methyltetrahydrofolate + 0.0088241 dCTP + 0.0180541 TTP + 0.00793966 Siroheme + 0.00180606 Bactoprenyl diphosphate + 0.00793966 Fe2+ + 0.00793966 fe3 + 0.00180606 tcam + 0.00793966 ACP + 0.00793966 2-Demethylmenaquinone 8 + 0.00793966 Menaquinone 8 + 0.00858713 phosphatidylethanolamine dioctadecanoyl + 0.00858713 Phosphatidylglycerol dioctadecanoyl + 0.00793966 Ubiquinone-8 + 0.00180606 Peptidoglycan polymer (n subunits) + 0.00180606 glycerol teichoic acid (n=45), linked, unsubstituted + 0.00180606 glycerol teichoic acid (n=45), linked, D-ala substituted + 0.00180606 glycerol teichoic acid (n=45), linked, glucose substituted + 0.00858713 Diisoheptadecanoylphosphatidylethanolamine + 0.00858713 Dianteisoheptadecanoylphosphatidylethanolamine + 0.00858713 Diisoheptadecanoylphosphatidylglycerol + 0.00858713 Dianteisoheptadecanoylphosphatidylglycerol + 0.00180606 Stearoyllipoteichoic acid (n=24), linked, unsubstituted + 0.00180606 Isoheptadecanoyllipoteichoic acid (n=24), linked, unsubstituted + 0.00180606 Anteisoheptadecanoyllipoteichoic acid (n=24), linked, unsubstituted + 0.00180606 Stearoyllipoteichoic acid (n=24), linked, glucose substituted + 0.00180606 Isoheptadecanoyllipoteichoic acid (n=24), linked, glucose substituted + 0.00180606 Anteisoheptadecanoyllipoteichoic acid (n=24), linked, glucose substituted + 0.00180606 Stearoyllipoteichoic acid (n=24), linked, N-acetyl-D-glucosamine + 0.00180606 Isoheptadecanoyllipoteichoic acid (n=24), linked, N-acetyl-D-glucosamine + 0.00180606 Anteisoheptadecanoyllipoteichoic acid (n=24), linked, N-acetyl-D-glucosamine + 0.00180606 Stearoyllipoteichoic acid (n=24), linked, D-alanine substituted + 0.00180606 Isoheptadecanoyllipoteichoic acid (n=24), linked, D-alanine substituted + 0.00180606 Anteisoheptadecanoyllipoteichoic acid (n=24), linked, D-alanine substituted + 0.00858713 Stearoylcardiolipin (B. subtilis) + 0.00858713 Isoheptadecanoylcardiolipin (B. subtilis) + 0.00858713 Anteisoheptadecanoylcardiolipin (B. subtilis) + Protein biosynthesis + DNA replication + RNA transcription → 45.354 H2O + 41.257 ADP + 41.2491 Phosphate + 0.184903 PPi + 0.00793966 Dimethylbenzimidazole + 0.00793966 Cobinamide + Biomass + 0.00793966 apo-ACP + 0.00722423 Peptidoglycan polymer (n-1 subunits)  (cytosol)

14. Peptidoglycan subunit synthesis
   Undecaprenyl-diphospho-N-acetylmuramoyl--N-acetylglucosamine-L-ala-D-glu-meso-2-6-diaminopimeloyl-D-ala-D-ala + Peptidoglycan polymer (n-1 subunits) ⇌ Bactoprenyl diphosphate + Peptidoglycan polymer (n subunits)  (cytosol)
   Genes: 1624__SBML_DOTfSBML_DOT__peg_._1296 or 1624__SBML_DOTfSBML_DOT__peg_._722

15. Teichoic acid (D-alanine substituted) export, EC 3.6.3.40
   Prenol-45n teichoic acid-alanine substituted + Peptidoglycan polymer (n-1 subunits) → H+ + Undecaprenylphosphate + glycerol teichoic acid (n=45), linked, D-ala substituted  (cytosol)

16. Teichoic acid (unsubstituted) export, EC 3.6.3.40
   Prenol-45n teichoic acid + Peptidoglycan polymer (n-1 subunits) → H+ + Undecaprenylphosphate + glycerol teichoic acid (n=45), linked, unsubstituted  (cytosol)

17. Teichoic acid (glucose substituted) export, EC 3.6.3.40
   Prenol-45n teichoic acid-glucose substituted + Peptidoglycan polymer (n-1 subunits) → H+ + Undecaprenylphosphate + glycerol teichoic acid (n=45), linked, glucose substituted  (cytosol)

18. methionyl aminopeptidase
   H2O + ala-L-Thr-L ⇌ L-Alanine + L-Threonine  (cytosol)
   Genes: 1624__SBML_DOTfSBML_DOT__peg_._1913 or 1624__SBML_DOTfSBML_DOT__peg_._1662

19. aminopeptidase, EC 3.4.13.18
   H2O + Ala-Gln ⇌ L-Alanine + L-Glutamine  (cytosol)
   Genes: 1624__SBML_DOTfSBML_DOT__peg_._1913 or 1624__SBML_DOTfSBML_DOT__peg_._1662

20. aminopeptidase, EC 3.4.13.18
   H2O + ala-L-asp-L ⇌ L-Alanine + L-Aspartate  (cytosol)
   Genes: 1624__SBML_DOTfSBML_DOT__peg_._1913 or 1624__SBML_DOTfSBML_DOT__peg_._1662

21. aminopeptidase, EC 3.4.13.18
   H2O + Ala-His ⇌ L-Alanine + L-Histidine  (cytosol)
   Genes: 1624__SBML_DOTfSBML_DOT__peg_._1913 or 1624__SBML_DOTfSBML_DOT__peg_._1662

22. methionyl aminopeptidase
   H2O + H+ + met-L-ala-L ⇌ L-Alanine + L-Methionine  (cytosol)
   Genes: 1624__SBML_DOTfSBML_DOT__peg_._1913 or 1624__SBML_DOTfSBML_DOT__peg_._1662

23. aminopeptidase, EC 3.4.13.18
   H2O + Gly-Met ⇌ Glycine + L-Methionine  (cytosol)
   Genes: 1624__SBML_DOTfSBML_DOT__peg_._1913 or 1624__SBML_DOTfSBML_DOT__peg_._1662

24. Gly-Leu aminopeptidase, EC 3.4.11.2
   H2O + Gly-Leu ⇌ Glycine + L-Leucine  (cytosol)
   Genes: 1624__SBML_DOTfSBML_DOT__peg_._1913 or 1624__SBML_DOTfSBML_DOT__peg_._1662

25. Glycodeoxycholate amidohydrolase, EC 3.5.1.24
   H2O + Glycodeoxycholate ⇌ Glycine + Deoxycholate  (cytosol)
   Genes: 1624__SBML_DOTfSBML_DOT__peg_._1336 or 1624__SBML_DOTfSBML_DOT__peg_._817

26. methionyl aminopeptidase
   H2O + gly-asn-L ⇌ Glycine + L-Asparagine  (cytosol)
   Genes: 1624__SBML_DOTfSBML_DOT__peg_._1913 or 1624__SBML_DOTfSBML_DOT__peg_._1662

27. Taurodeoxycholate amidohydrolase, EC 3.5.1.24
   H2O + Taurodeoxycholate ⇌ Taurine + Deoxycholate  (cytosol)
   Genes: 1624__SBML_DOTfSBML_DOT__peg_._1336 or 1624__SBML_DOTfSBML_DOT__peg_._817

28. thiazole phosphate synthesis
   ATP + L-Tyrosine + L-Cysteine + 1-deoxy-D-xylulose5-phosphate → H2O + CO2 + PPi + AMP + L-Alanine + 2 H+ + 4-Methyl-5--2-phosphoethyl-thiazole + 4-Hydroxy-benzylalcohol  (cytosol)
   Genes: 1624__SBML_DOTfSBML_DOT__peg_._2238 or 1624__SBML_DOTfSBML_DOT__peg_._848

29. O-Acylcarnitine acylhydrolase, EC 3.1.1.28
   H2O + O-Acylcarnitine ⇌ Carboxylic acid + H+ + Carnitine  (cytosol)
   Genes: 1624__SBML_DOTfSBML_DOT__peg_._266

30. Acyl-CoA hydrolase, EC 3.1.2.18, 3.1.2.19, 3.1.2.20
   H2O + Acyl-CoA ⇌ CoA + Carboxylic acid + 2 H+  (cytosol)
   Genes: 1624__SBML_DOTfSBML_DOT__peg_._1031

31. rxn07056, EC 3.5.1.1, 3.5.1.12, 3.5.1.19
   H2O + Amide ⇌ NH3 + Carboxylic acid  (cytosol)
   Genes: 1624__SBML_DOTfSBML_DOT__peg_._1746 or 1624__SBML_DOTfSBML_DOT__peg_._1960 or 1624__SBML_DOTfSBML_DOT__peg_._2023

32. palmitoyl-lipoteichoic acid synthesis (n=24), linked, glucose substituted, EC 2.4.1.52
   24 UDP-glucose + Palmitoyllipoteichoic acid (n=24), linked, unsubstituted ⇌ 24 UDP + Palmitoyllipoteichoic acid (n=24), linked, glucose substituted  (cytosol)
   Genes: 1624__SBML_DOTfSBML_DOT__peg_._1400

33. [Acyl-carrier-protein] acetyltransferase
   CoA + Myristoyl-ACP ⇌ Myristoyl-CoA + ACP  (cytosol)
   Genes: 1624__SBML_DOTfSBML_DOT__peg_._1114

34. stearyl-ACP:[acyl-carrier-protein] transferase, EC 2.3.1.3
   CoA + H+ + Octodecanoyl-ACP ⇌ strcoa + ACP  (cytosol)
   Genes: 1624__SBML_DOTfSBML_DOT__peg_._1114

35. 13-methyl-tetra-decanoyl-ACP:[acyl-carrier-protein] transferase, EC 2.3.1.0
   CoA + 2 H+ + 13-methyl-tetra-decanoyl-ACP ⇌ fa3coa + ACP  (cytosol)
   Genes: 1624__SBML_DOTfSBML_DOT__peg_._1114

36. 2-methylbutanoyl-CoA:[acyl-carrier-protein] transferase, EC 2.3.1.0
   2-Methylbutyryl-CoA + ACP ⇌ CoA + H+ + 2-methylbutyryl-ACP  (cytosol)
   Genes: 1624__SBML_DOTfSBML_DOT__peg_._1114

37. 4-methyl-3-oxo-hexanoyl-ACP:malonyl-[acyl-carrier-protein] C-acyltransferase (decarboxylating), EC 2.3.1.0
   Malonyl-acyl-carrierprotein- + 2-methylbutyryl-ACP → CO2 + ACP + 4-methyl-3-oxo-hexanoyl-ACP  (cytosol)
   Genes: (1624__SBML_DOTfSBML_DOT__peg_._1112 or 1624__SBML_DOTfSBML_DOT__peg_._489) and 1624__SBML_DOTfSBML_DOT__peg_._1116

38. 2-methylpropionyl-CoA:[acyl-carrier-protein] transferase, EC 2.3.1.0
   Isobutyryl-CoA + ACP ⇌ CoA + H+ + isobutyryl-ACP  (cytosol)
   Genes: 1624__SBML_DOTfSBML_DOT__peg_._1114

39. 2-methylpropionyl-ACP:malonyl-[acyl-carrier-protein] C-acyltransferase (decarboxylating), EC 2.3.1.0
   Malonyl-acyl-carrierprotein- + isobutyryl-ACP → CO2 + ACP + 4-methyl-3-oxo-pentanoyl-ACP  (cytosol)
   Genes: (1624__SBML_DOTfSBML_DOT__peg_._1112 or 1624__SBML_DOTfSBML_DOT__peg_._489) and 1624__SBML_DOTfSBML_DOT__peg_._1116

40. 14-methyl-hexa-decanoyl-ACP:[acyl-carrier-protein] transferase, EC 2.3.1.0
   CoA + 2 H+ + 14-methyl-hexa-decanoyl-ACP ⇌ fa12coa + ACP  (cytosol)
   Genes: 1624__SBML_DOTfSBML_DOT__peg_._1114

41. anteisoheptadecanoyl-1-acylglycerol-3-phosphate O-acyltransferase, EC 2.3.1.51
   fa12coa + 1-anteisoheptadecanoyl-sn-glycerol 3-phosphate → CoA + H+ + 1,2-dianteisoheptadecanoyl-sn-glycerol 3-phosphate  (cytosol)

42. anteisoheptadecanoyl-Diacylglycerol kinase, EC 2.7.1.107
   ATP + 1,2-Dianteisoheptadecanoyl-sn-glycerol ⇌ ADP + 1,2-dianteisoheptadecanoyl-sn-glycerol 3-phosphate  (cytosol)
   Genes: 1624__SBML_DOTfSBML_DOT__peg_._1339

43. anteisoheptadecanoyl-phosphatidate cytidylyltransferase, EC 2.7.7.41
   CTP + 1,2-dianteisoheptadecanoyl-sn-glycerol 3-phosphate ⇌ PPi + H+ + CDP-1,2-dianteisoheptadecanoylglycerol  (cytosol)
   Genes: 1624__SBML_DOTfSBML_DOT__peg_._74

44. anteisoheptadecanoyl-CDPdiacylglycerol:sn-glycerol-3-phosphate 3-phosphatidyltransferase, EC 2.7.8.5
   Glycerol-3-phosphate + CDP-1,2-dianteisoheptadecanoylglycerol ⇌ CMP + Dianteisoheptadecanoylphosphatidylglycerophosphate  (cytosol)
   Genes: 1624__SBML_DOTfSBML_DOT__peg_._277

45. anteisoheptadecanoyl-Phosphatidylglycerophosphate phosphohydrolase, EC 3.1.3.27
   H2O + Dianteisoheptadecanoylphosphatidylglycerophosphate → Phosphate + H+ + Dianteisoheptadecanoylphosphatidylglycerol  (cytosol)

46. anteisoheptadecanoyl-cardiolipin synthase
   2 Dianteisoheptadecanoylphosphatidylglycerol → Glycerol + Anteisoheptadecanoylcardiolipin (B. subtilis)  (cytosol)

47. Glycerophosphodiester phosphodiesterase (Glycerophosphoglycerol), EC 3.1.4.46
   H2O + Glycerophosphoglycerol ⇌ H+ + Glycerol-3-phosphate + Glycerol  (cytosol)
   Genes: 1624__SBML_DOTfSBML_DOT__peg_._1019 or 1624__SBML_DOTfSBML_DOT__peg_._777

48. isopentadecanoyl-CDPdiacylglycerol:sn-glycerol-3-phosphate 3-phosphatidyltransferase, EC 2.7.8.5
   Glycerol-3-phosphate + CDP-1,2-diisopentadecanoylglycerol ⇌ CMP + Diisopentadecanoylphosphatidylglycerophosphate  (cytosol)
   Genes: 1624__SBML_DOTfSBML_DOT__peg_._277

49. anteisopentadecanoyl-CDPdiacylglycerol:sn-glycerol-3-phosphate 3-phosphatidyltransferase, EC 2.7.8.5
   Glycerol-3-phosphate + CDP-1,2-dianteisopentadecanoylglycerol ⇌ CMP + Dianteisopentadecanoylphosphatidylglycerophosphate  (cytosol)
   Genes: 1624__SBML_DOTfSBML_DOT__peg_._277

50. Phosphatidylglycerol synthase (n-C16:0), EC 2.7.8.5
   Glycerol-3-phosphate + CDP-1,2-dihexadecanoylglycerol ⇌ CMP + Phosphatidylglycerophosphate dihexadecanoyl  (cytosol)
   Genes: 1624__SBML_DOTfSBML_DOT__peg_._277

51. Phosphatidylglycerol synthase (n-C18:1), EC 2.7.8.5
   Glycerol-3-phosphate + CDP-1,2-dioctadec-11-enoylglycerol ⇌ CMP + Phosphatidylglycerophosphate dioctadec-11-enoyl  (cytosol)
   Genes: 1624__SBML_DOTfSBML_DOT__peg_._277

52. isohexadecanoyl-CDPdiacylglycerol:sn-glycerol-3-phosphate 3-phosphatidyltransferase, EC 2.7.8.5
   Glycerol-3-phosphate + CDP-1,2-diisohexadecanoylglycerol ⇌ CMP + Diisohexadecanoylphosphatidylglycerophosphate  (cytosol)
   Genes: 1624__SBML_DOTfSBML_DOT__peg_._277

53. glycerol-3-phosphate dehydrogenase (menaquinone-8), EC 1.1.99.5
   Glycerol-3-phosphate + Menaquinone 8 → Glycerone-phosphate + Menaquinol 8  (cytosol)
   Genes: 1624__SBML_DOTfSBML_DOT__peg_._570

54. Glycerone phosphate phosphohydrolase (alkaline optimum), EC 3.1.3.1, 3.1.3.2
   H2O + Glycerone-phosphate → Phosphate + Glycerone  (cytosol)
   Genes: 1624__SBML_DOTfSBML_DOT__peg_._829

55. Phosphatidylglycerol synthase (n-C18:0), EC 2.7.8.5
   Glycerol-3-phosphate + CDP-1,2-dioctadecanoylglycerol ⇌ CMP + Phosphatidylglycerophosphate dioctadecanoyl  (cytosol)
   Genes: 1624__SBML_DOTfSBML_DOT__peg_._277

56. Phosphatidylglycerol synthase (n-C14:1), EC 2.7.8.5
   Glycerol-3-phosphate + CDP-1,2-ditetradec-7-enoylglycerol ⇌ CMP + Phosphatidylglycerophosphate ditetradec-7-enoyl  (cytosol)
   Genes: 1624__SBML_DOTfSBML_DOT__peg_._277

57. Phosphatidylglycerol synthase (n-C14:0), EC 2.7.8.5
   Glycerol-3-phosphate + CDP-1,2-ditetradecanoylglycerol ⇌ CMP + Phosphatidylglycerophosphate ditetradecanoyl  (cytosol)
   Genes: 1624__SBML_DOTfSBML_DOT__peg_._277

58. isoheptadecanoyl-CDPdiacylglycerol:sn-glycerol-3-phosphate 3-phosphatidyltransferase, EC 2.7.8.5
   Glycerol-3-phosphate + CDP-1,2-diisoheptadecanoylglycerol ⇌ CMP + Diisoheptadecanoylphosphatidylglycerophosphate  (cytosol)
   Genes: 1624__SBML_DOTfSBML_DOT__peg_._277

59. isoheptadecanoyl-Phosphatidylglycerophosphate phosphohydrolase, EC 3.1.3.27
   H2O + Diisoheptadecanoylphosphatidylglycerophosphate → Phosphate + H+ + Diisoheptadecanoylphosphatidylglycerol  (cytosol)

60. isoheptadecanoyl-cardiolipin synthase
   2 Diisoheptadecanoylphosphatidylglycerol → Glycerol + Isoheptadecanoylcardiolipin (B. subtilis)  (cytosol)

61. isotetradecanoyl-CDPdiacylglycerol:sn-glycerol-3-phosphate 3-phosphatidyltransferase, EC 2.7.8.5
   Glycerol-3-phosphate + CDP-1,2-diisotetradecanoylglycerol ⇌ CMP + Diisotetradecanoylphosphatidylglycerophosphate  (cytosol)
   Genes: 1624__SBML_DOTfSBML_DOT__peg_._277

62. Phosphatidylglycerol synthase (n-C12:0), EC 2.7.8.5
   Glycerol-3-phosphate + CDP-1,2-didodecanoylglycerol ⇌ CMP + Phosphatidylglycerophosphate didodecanoyl  (cytosol)
   Genes: 1624__SBML_DOTfSBML_DOT__peg_._277

63. Phosphatidylglycerol synthase (n-C16:1), EC 2.7.8.5
   Glycerol-3-phosphate + CDP-1,2-dihexadec-9-enoylglycerol ⇌ CMP + Phosphatidylglycerophosphate dihexadec-9-enoyl  (cytosol)
   Genes: 1624__SBML_DOTfSBML_DOT__peg_._277

64. Lysophospholipase L2 (2-acylglycerophosphotidate, n-C18:0), EC 3.1.1.5
   2 H+ + Glycerol-3-phosphate + ocdca → H2O + 2-octadecanoyl-sn-glycerol 3-phosphate  (cytosol)

65. Phospholipase A1 (phosphatidate, n-C18:0) (periplasm), EC 3.1.1.32
   H+ + ocdca + 2-octadecanoyl-sn-glycerol 3-phosphate → H2O + 1,2-dioctadecanoyl-sn-glycerol 3-phosphate  (cytosol)

66. CDP-diacylglycerol synthetase (n-C18:0), EC 2.7.7.41
   CTP + 1,2-dioctadecanoyl-sn-glycerol 3-phosphate ⇌ PPi + H+ + CDP-1,2-dioctadecanoylglycerol  (cytosol)
   Genes: 1624__SBML_DOTfSBML_DOT__peg_._74

67. diacylglycerol kinase (n-C18:0), EC 2.7.1.107
   ATP + 1,2-Diacyl-sn-glycerol dioctadecanoyl ⇌ ADP + 1,2-dioctadecanoyl-sn-glycerol 3-phosphate  (cytosol)
   Genes: 1624__SBML_DOTfSBML_DOT__peg_._1339

68. anteisoheptadecanoyl-glycerol-3-phosphate O-acyltransferase, EC 2.3.1.15
   Glycerol-3-phosphate + fa12coa → CoA + 1-anteisoheptadecanoyl-sn-glycerol 3-phosphate  (cytosol)

69. isoheptadecanoyl-glycerol-3-phosphate O-acyltransferase, EC 2.3.1.15
   Glycerol-3-phosphate + fa11coa → CoA + 1-isoheptadecanoyl-sn-glycerol 3-phosphate  (cytosol)

70. isoheptadecanoyl-1-acylglycerol-3-phosphate O-acyltransferase, EC 2.3.1.51
   fa11coa + 1-isoheptadecanoyl-sn-glycerol 3-phosphate → CoA + H+ + 1,2-diisoheptadecanoyl-sn-glycerol 3-phosphate  (cytosol)

71. isoheptadecanoyl-Diacylglycerol kinase, EC 2.7.1.107
   ATP + 1,2-Diisoheptadecanoyl-sn-glycerol ⇌ ADP + 1,2-diisoheptadecanoyl-sn-glycerol 3-phosphate  (cytosol)
   Genes: 1624__SBML_DOTfSBML_DOT__peg_._1339

72. isoheptadecanoyl-phosphatidate cytidylyltransferase, EC 2.7.7.41
   CTP + 1,2-diisoheptadecanoyl-sn-glycerol 3-phosphate ⇌ PPi + H+ + CDP-1,2-diisoheptadecanoylglycerol  (cytosol)
   Genes: 1624__SBML_DOTfSBML_DOT__peg_._74

73. isoheptadecanoyl-CDPdiacylglycerol-serine O-phosphatidyltransferase, EC 2.7.8.8
   L-Serine + CDP-1,2-diisoheptadecanoylglycerol → CMP + 2 H+ + Diisoheptadecanoylphosphatidylserine  (cytosol)

74. isoheptadecanoyl-phosphatidylserine decarboxylase, EC 4.1.1.65
   2 H+ + Diisoheptadecanoylphosphatidylserine → CO2 + Diisoheptadecanoylphosphatidylethanolamine  (cytosol)

75. anteisoheptadecanoyl-CDPdiacylglycerol-serine O-phosphatidyltransferase, EC 2.7.8.8
   L-Serine + CDP-1,2-dianteisoheptadecanoylglycerol → CMP + 2 H+ + Dianteisoheptadecanoylphosphatidylserine  (cytosol)

76. anteisoheptadecanoyl-phosphatidylserine decarboxylase, EC 4.1.1.65
   2 H+ + Dianteisoheptadecanoylphosphatidylserine → CO2 + Dianteisoheptadecanoylphosphatidylethanolamine  (cytosol)

77. 12-methyl-tetra-decanoyl-ACP:[acyl-carrier-protein] transferase, EC 2.3.1.0
   CoA + 2 H+ + 12-methyl-tetra-decanoyl-ACP ⇌ fa4coa + ACP  (cytosol)
   Genes: 1624__SBML_DOTfSBML_DOT__peg_._1114

78. 12-methyl-tridecanoyl-ACP:[acyl-carrier-protein] transferase, EC 2.3.1.0
   CoA + 2 H+ + 12-methyl-tridecanoyl-ACP ⇌ fa1coa + ACP  (cytosol)
   Genes: 1624__SBML_DOTfSBML_DOT__peg_._1114

79. 15-methyl-hexa-decanoyl-ACP:[acyl-carrier-protein] transferase, EC 2.3.1.0
   CoA + 2 H+ + 15-methyl-hexa-decanoyl-ACP ⇌ fa11coa + ACP  (cytosol)
   Genes: 1624__SBML_DOTfSBML_DOT__peg_._1114

80. 14-methyl-pentadecanoyl-ACP:[acyl-carrier-protein] transferase, EC 2.3.1.0
   CoA + 2 H+ + 14-methyl-pentadecanoyl-ACP ⇌ fa6coa + ACP  (cytosol)
   Genes: 1624__SBML_DOTfSBML_DOT__peg_._1114

81. 3-methylbutanoyl-CoA:[acyl-carrier-protein] transferase, EC 2.3.1.0
   Isovaleryl-CoA + ACP ⇌ CoA + H+ + isovaleryl-ACP  (cytosol)
   Genes: 1624__SBML_DOTfSBML_DOT__peg_._1114

82. 3-methylbutanoyl-ACP:malonyl-[acyl-carrier-protein] C-acyltransferase (decarboxylating), EC 2.3.1.0
   Malonyl-acyl-carrierprotein- + isovaleryl-ACP → CO2 + ACP + 5-methyl-3-oxo-hexanoyl-ACP  (cytosol)
   Genes: (1624__SBML_DOTfSBML_DOT__peg_._1112 or 1624__SBML_DOTfSBML_DOT__peg_._489) and 1624__SBML_DOTfSBML_DOT__peg_._1116

83. 5-methyl-3-oxo-hexanoyl-ACP:NADP+ oxidoreductase, EC 1.1.1.0
   NADPH + H+ + 5-methyl-3-oxo-hexanoyl-ACP → NADP + 5-methyl-3-hydroxy-hexanoyl-ACP  (cytosol)

84. 5-methyl-3-hydroxy-hexanoyl-ACP hydro-lyase, EC 4.2.1.0
   5-methyl-3-hydroxy-hexanoyl-ACP → H2O + 5-methyl-trans-hex-2-enoyl-ACP  (cytosol)

85. 5-methyl-trans-hex-2-enoyl-ACP:NAD+ oxidoreductase (A-specific), EC 1.3.1.0
   NADH + H+ + 5-methyl-trans-hex-2-enoyl-ACP → NAD + 5-methyl-hexanoyl-ACP  (cytosol)
   Genes: 1624__SBML_DOTfSBML_DOT__peg_._1122

86. 5-methyl-hexanoyl-ACP:malonyl-[acyl-carrier-protein] C-acyltransferase (decarboxylating), EC 2.3.1.0
   Malonyl-acyl-carrierprotein- + 5-methyl-hexanoyl-ACP → CO2 + ACP + 7-methyl-3-oxo-octanoyl-ACP  (cytosol)
   Genes: (1624__SBML_DOTfSBML_DOT__peg_._1112 or 1624__SBML_DOTfSBML_DOT__peg_._489) and 1624__SBML_DOTfSBML_DOT__peg_._1116

87. 7-methyl-3-oxo-octanoyl-ACP:NADP+ oxidoreductase, EC 1.1.1.0
   NADPH + H+ + 7-methyl-3-oxo-octanoyl-ACP → NADP + 7-methyl-3-hydroxy-octanoyl-ACP  (cytosol)

88. 7-methyl-3-hydroxy-octanoyl-ACP hydro-lyase, EC 4.2.1.0
   7-methyl-3-hydroxy-octanoyl-ACP → H2O + 7-methyl-trans-oct-2-enoyl-ACP  (cytosol)

89. 7-methyl-trans-oct-2-enoyl-ACP:NAD+ oxidoreductase (A-specific), EC 1.3.1.0
   NADH + H+ + 7-methyl-trans-oct-2-enoyl-ACP → NAD + 7-methyl-octanoyl-ACP  (cytosol)
   Genes: 1624__SBML_DOTfSBML_DOT__peg_._1122

90. 7-methyl-octanoyl-ACP:malonyl-[acyl-carrier-protein] C-acyltransferase (decarboxylating), EC 2.3.1.0
   Malonyl-acyl-carrierprotein- + 7-methyl-octanoyl-ACP → CO2 + ACP + 9-methyl-3-oxo-decanoyl-ACP  (cytosol)
   Genes: (1624__SBML_DOTfSBML_DOT__peg_._1112 or 1624__SBML_DOTfSBML_DOT__peg_._489) and 1624__SBML_DOTfSBML_DOT__peg_._1116

91. 9-methyl-3-oxo-decanoyl-ACP:NADP+ oxidoreductase, EC 1.1.1.0
   NADPH + H+ + 9-methyl-3-oxo-decanoyl-ACP → NADP + 9-methyl-3-hydroxy-decanoyl-ACP  (cytosol)

92. 9-methyl-3-hydroxy-decanoyl-ACP hydro-lyase, EC 4.2.1.0
   9-methyl-3-hydroxy-decanoyl-ACP → H2O + 9-methyl-trans-dec-2-enoyl-ACP  (cytosol)

93. 9-methyl-trans-dec-2-enoyl-ACP:NAD+ oxidoreductase (A-specific), EC 1.3.1.0
   NADH + H+ + 9-methyl-trans-dec-2-enoyl-ACP → NAD + 9-methyl-decanoyl-ACP  (cytosol)
   Genes: 1624__SBML_DOTfSBML_DOT__peg_._1122

94. 9-methyl-decanoyl-ACP:malonyl-[acyl-carrier-protein] C-acyltransferase (decarboxylating), EC 2.3.1.0
   Malonyl-acyl-carrierprotein- + 9-methyl-decanoyl-ACP → CO2 + ACP + 11-methyl-3-oxo-dodecanoyl-ACP  (cytosol)
   Genes: (1624__SBML_DOTfSBML_DOT__peg_._1112 or 1624__SBML_DOTfSBML_DOT__peg_._489) and 1624__SBML_DOTfSBML_DOT__peg_._1116

95. 11-methyl-3-oxo-dodecanoyl-ACP:NADP+ oxidoreductase, EC 1.1.1.0
   NADPH + H+ + 11-methyl-3-oxo-dodecanoyl-ACP → NADP + 11-methyl-3-hydroxy-dodecanoyl-ACP  (cytosol)

96. 11-methyl-3-hydroxy-dodecanoyl-ACP hydro-lyase, EC 4.2.1.0
   11-methyl-3-hydroxy-dodecanoyl-ACP → H2O + 11-methyl-trans-dodec-2-enoyl-ACP  (cytosol)

97. 11-methyl-trans-dodec-2-enoyl-ACP:NAD+ oxidoreductase (A-specific), EC 1.3.1.0
   NADH + H+ + 11-methyl-trans-dodec-2-enoyl-ACP → NAD + 11-methyl-dodecanoyl-ACP  (cytosol)
   Genes: 1624__SBML_DOTfSBML_DOT__peg_._1122

98. 11-methyl-dodecanoyl-ACP:malonyl-[acyl-carrier-protein] C-acyltransferase (decarboxylating), EC 2.3.1.0
   Malonyl-acyl-carrierprotein- + 11-methyl-dodecanoyl-ACP → CO2 + ACP + 13-methyl-3-oxo-tetra-decanoyl-ACP  (cytosol)
   Genes: (1624__SBML_DOTfSBML_DOT__peg_._1112 or 1624__SBML_DOTfSBML_DOT__peg_._489) and 1624__SBML_DOTfSBML_DOT__peg_._1116

99. 13-methyl-3-oxo-tetra-decanoyl-ACP:NADP+ oxidoreductase, EC 1.1.1.0
   NADPH + H+ + 13-methyl-3-oxo-tetra-decanoyl-ACP → NADP + 13-methyl-3-hydroxy-tetra-decanoyl-ACP  (cytosol)

100. 13-methyl-3-hydroxy-tetra-decanoyl-ACP hydro-lyase, EC 4.2.1.0
   13-methyl-3-hydroxy-tetra-decanoyl-ACP → H2O + 13-methyl-trans-tetra-dec-2-enoyl-ACP  (cytosol)

101. 13-methyl-trans-tetra-dec-2-enoyl-ACP:NAD+ oxidoreductase (A-specific), EC 1.3.1.0
   NADH + H+ + 13-methyl-trans-tetra-dec-2-enoyl-ACP → NAD + 13-methyl-tetra-decanoyl-ACP  (cytosol)
   Genes: 1624__SBML_DOTfSBML_DOT__peg_._1122

102. 13-methyl-tetra-decanoyl-ACP:malonyl-[acyl-carrier-protein] C-acyltransferase (decarboxylating), EC 2.3.1.0
   Malonyl-acyl-carrierprotein- + 13-methyl-tetra-decanoyl-ACP → CO2 + ACP + 15-methyl-3-oxo-hexa-decanoyl-ACP  (cytosol)
   Genes: (1624__SBML_DOTfSBML_DOT__peg_._1112 or 1624__SBML_DOTfSBML_DOT__peg_._489) and 1624__SBML_DOTfSBML_DOT__peg_._1116

103. 15-methyl-3-oxo-hexa-decanoyl-ACP:NADP+ oxidoreductase, EC 1.1.1.0
   NADPH + H+ + 15-methyl-3-oxo-hexa-decanoyl-ACP → NADP + 15-methyl-3-hydroxy-hexa-decanoyl-ACP  (cytosol)

104. 15-methyl-3-hydroxy-hexa-decanoyl-ACP hydro-lyase, EC 4.2.1.0
   15-methyl-3-hydroxy-hexa-decanoyl-ACP → H2O + 15-methyl-trans-hexa-dec-2-enoyl-ACP  (cytosol)

105. 15-methyl-trans-hexa-dec-2-enoyl-ACP:NAD+ oxidoreductase (A-specific), EC 1.3.1.0
   NADH + H+ + 15-methyl-trans-hexa-dec-2-enoyl-ACP → NAD + 15-methyl-hexa-decanoyl-ACP  (cytosol)
   Genes: 1624__SBML_DOTfSBML_DOT__peg_._1122

106. 4-methyl-3-oxo-hexanoyl-ACP:NADP+ oxidoreductase, EC 1.1.1.0
   NADPH + H+ + 4-methyl-3-oxo-hexanoyl-ACP → NADP + 4-methyl-3-hydroxy-hexanoyl-ACP  (cytosol)

107. 4-methyl-3-hydroxy-hexanoyl-ACP hydro-lyase, EC 4.2.1.0
   4-methyl-3-hydroxy-hexanoyl-ACP → H2O + 4-methyl-trans-hex-2-enoyl-ACP  (cytosol)

108. 4-methyl-trans-hex-2-enoyl-ACP:NAD+ oxidoreductase (A-specific), EC 1.3.1.0
   NADH + H+ + 4-methyl-trans-hex-2-enoyl-ACP → NAD + 4-methyl-hexanoyl-ACP  (cytosol)
   Genes: 1624__SBML_DOTfSBML_DOT__peg_._1122

109. 4-methyl-hexanoyl-ACP:malonyl-[acyl-carrier-protein] C-acyltransferase (decarboxylating), EC 2.3.1.0
   Malonyl-acyl-carrierprotein- + 4-methyl-hexanoyl-ACP → CO2 + ACP + 6-methyl-3-oxo-octanoyl-ACP  (cytosol)
   Genes: (1624__SBML_DOTfSBML_DOT__peg_._1112 or 1624__SBML_DOTfSBML_DOT__peg_._489) and 1624__SBML_DOTfSBML_DOT__peg_._1116

110. 6-methyl-3-oxo-octanoyl-ACP:NADP+ oxidoreductase, EC 1.1.1.0
   NADPH + H+ + 6-methyl-3-oxo-octanoyl-ACP → NADP + 6-methyl-3-hydroxy-octanoyl-ACP  (cytosol)

111. 6-methyl-3-hydroxy-octanoyl-ACP hydro-lyase, EC 4.2.1.0
   6-methyl-3-hydroxy-octanoyl-ACP → H2O + 6-methyl-trans-oct-2-enoyl-ACP  (cytosol)

112. 6-methyl-trans-oct-2-enoyl-ACP:NAD+ oxidoreductase (A-specific), EC 1.3.1.0
   NADH + H+ + 6-methyl-trans-oct-2-enoyl-ACP → NAD + 6-methyl-octanoyl-ACP  (cytosol)
   Genes: 1624__SBML_DOTfSBML_DOT__peg_._1122

113. 6-methyl-octanoyl-ACP:malonyl-[acyl-carrier-protein] C-acyltransferase (decarboxylating), EC 2.3.1.0
   Malonyl-acyl-carrierprotein- + 6-methyl-octanoyl-ACP → CO2 + ACP + 8-methyl-3-oxo-decanoyl-ACP  (cytosol)
   Genes: (1624__SBML_DOTfSBML_DOT__peg_._1112 or 1624__SBML_DOTfSBML_DOT__peg_._489) and 1624__SBML_DOTfSBML_DOT__peg_._1116

114. 8-methyl-3-oxo-decanoyl-ACP:NADP+ oxidoreductase, EC 1.1.1.0
   NADPH + H+ + 8-methyl-3-oxo-decanoyl-ACP → NADP + 8-methyl-3-hydroxy-decanoyl-ACP  (cytosol)

115. 8-methyl-3-hydroxy-decanoyl-ACP hydro-lyase, EC 4.2.1.0
   8-methyl-3-hydroxy-decanoyl-ACP → H2O + 8-methyl-trans-dec-2-enoyl-ACP  (cytosol)

116. 8-methyl-trans-dec-2-enoyl-ACP:NAD+ oxidoreductase (A-specific), EC 1.3.1.0
   NADH + H+ + 8-methyl-trans-dec-2-enoyl-ACP → NAD + 8-methyl-decanoyl-ACP  (cytosol)
   Genes: 1624__SBML_DOTfSBML_DOT__peg_._1122

117. 8-methyl-decanoyl-ACP:malonyl-[acyl-carrier-protein] C-acyltransferase (decarboxylating), EC 2.3.1.0
   Malonyl-acyl-carrierprotein- + 8-methyl-decanoyl-ACP → CO2 + ACP + 10-methyl-3-oxo-dodecanoyl-ACP  (cytosol)
   Genes: (1624__SBML_DOTfSBML_DOT__peg_._1112 or 1624__SBML_DOTfSBML_DOT__peg_._489) and 1624__SBML_DOTfSBML_DOT__peg_._1116

118. 10-methyl-3-oxo-dodecanoyl-ACP:NADP+ oxidoreductase, EC 1.1.1.0
   NADPH + H+ + 10-methyl-3-oxo-dodecanoyl-ACP → NADP + 10-methyl-3-hydroxy-dodecanoyl-ACP  (cytosol)

119. 10-methyl-3-hydroxy-dodecanoyl-ACP hydro-lyase, EC 4.2.1.0
   10-methyl-3-hydroxy-dodecanoyl-ACP → H2O + 10-methyl-trans-dodec-2-enoyl-ACP  (cytosol)

120. 10-methyl-trans-dodec-2-enoyl-ACP:NAD+ oxidoreductase (A-specific), EC 1.3.1.0
   NADH + H+ + 10-methyl-trans-dodec-2-enoyl-ACP → NAD + 10-methyl-dodecanoyl-ACP  (cytosol)
   Genes: 1624__SBML_DOTfSBML_DOT__peg_._1122

121. 10-methyl-dodecanoyl-ACP:malonyl-[acyl-carrier-protein] C-acyltransferase (decarboxylating), EC 2.3.1.0
   Malonyl-acyl-carrierprotein- + 10-methyl-dodecanoyl-ACP → CO2 + ACP + 12-methyl-3-oxo-tetra-decanoyl-ACP  (cytosol)
   Genes: (1624__SBML_DOTfSBML_DOT__peg_._1112 or 1624__SBML_DOTfSBML_DOT__peg_._489) and 1624__SBML_DOTfSBML_DOT__peg_._1116

122. 12-methyl-3-oxo-tetra-decanoyl-ACP:NADP+ oxidoreductase, EC 1.1.1.0
   NADPH + H+ + 12-methyl-3-oxo-tetra-decanoyl-ACP → NADP + 12-methyl-3-hydroxy-tetra-decanoyl-ACP  (cytosol)

123. 12-methyl-3-hydroxy-tetra-decanoyl-ACP hydro-lyase, EC 4.2.1.0
   12-methyl-3-hydroxy-tetra-decanoyl-ACP → H2O + 12-methyl-trans-tetra-dec-2-enoyl-ACP  (cytosol)

124. 12-methyl-trans-tetra-dec-2-enoyl-ACP:NAD+ oxidoreductase (A-specific), EC 1.3.1.0
   NADH + H+ + 12-methyl-trans-tetra-dec-2-enoyl-ACP → NAD + 12-methyl-tetra-decanoyl-ACP  (cytosol)
   Genes: 1624__SBML_DOTfSBML_DOT__peg_._1122

125. 12-methyl-tetra-decanoyl-ACP:malonyl-[acyl-carrier-protein] C-acyltransferase (decarboxylating), EC 2.3.1.0
   Malonyl-acyl-carrierprotein- + 12-methyl-tetra-decanoyl-ACP → CO2 + ACP + 14-methyl-3-oxo-hexa-decanoyl-ACP  (cytosol)
   Genes: (1624__SBML_DOTfSBML_DOT__peg_._1112 or 1624__SBML_DOTfSBML_DOT__peg_._489) and 1624__SBML_DOTfSBML_DOT__peg_._1116

126. 14-methyl-3-oxo-hexa-decanoyl-ACP:NADP+ oxidoreductase, EC 1.1.1.0
   NADPH + H+ + 14-methyl-3-oxo-hexa-decanoyl-ACP → NADP + 14-methyl-3-hydroxy-hexa-decanoyl-ACP  (cytosol)

127. 14-methyl-3-hydroxy-hexa-decanoyl-ACP hydro-lyase, EC 4.2.1.0
   14-methyl-3-hydroxy-hexa-decanoyl-ACP → H2O + 14-methyl-trans-hexa-dec-2-enoyl-ACP  (cytosol)

128. 14-methyl-trans-hexa-dec-2-enoyl-ACP:NAD+ oxidoreductase (A-specific), EC 1.3.1.0
   NADH + H+ + 14-methyl-trans-hexa-dec-2-enoyl-ACP → NAD + 14-methyl-hexa-decanoyl-ACP  (cytosol)
   Genes: 1624__SBML_DOTfSBML_DOT__peg_._1122

129. DNA replication
   → DNA replication  (cytosol)
   Genes: (1624__SBML_DOTfSBML_DOT__peg_._1350 or 1624__SBML_DOTfSBML_DOT__peg_._1948 or 1624__SBML_DOTfSBML_DOT__peg_._2207 or 1624__SBML_DOTfSBML_DOT__peg_._344) and (1624__SBML_DOTfSBML_DOT__peg_._1373 or 1624__SBML_DOTfSBML_DOT__peg_._1546) and 1624__SBML_DOTfSBML_DOT__peg_._1289 and 1624__SBML_DOTfSBML_DOT__peg_._1290 and 1624__SBML_DOTfSBML_DOT__peg_._1548 and 1624__SBML_DOTfSBML_DOT__peg_._1549 and 1624__SBML_DOTfSBML_DOT__peg_._1552 and 1624__SBML_DOTfSBML_DOT__peg_._1553 and 1624__SBML_DOTfSBML_DOT__peg_._1598 and 1624__SBML_DOTfSBML_DOT__peg_._1752 and 1624__SBML_DOTfSBML_DOT__peg_._1821 and 1624__SBML_DOTfSBML_DOT__peg_._1835 and 1624__SBML_DOTfSBML_DOT__peg_._193 and 1624__SBML_DOTfSBML_DOT__peg_._464 and 1624__SBML_DOTfSBML_DOT__peg_._469 and 1624__SBML_DOTfSBML_DOT__peg_._853 and 1624__SBML_DOTfSBML_DOT__peg_._859 and 1624__SBML_DOTfSBML_DOT__peg_._860 and 1624__SBML_DOTfSBML_DOT__peg_._905

130. O-Succinylbenzoyl-CoA 1,4-dihydroxy-2-naphthoate-lyase, EC 4.1.3.36
   Succinylbenzoyl-CoA ⇌ CoA + 1-4-Dihydroxy-2-naphthoate  (cytosol)
   Genes: 1624__SBML_DOTfSBML_DOT__peg_._513

131. ATP:D-ribose-5-phosphate 1-phosphotransferase, EC 2.7.1.18
   ATP + H+ + ribose-5-phosphate ⇌ ADP + Ribose 1,5-bisphosphate  (cytosol)
   Genes: 1624__SBML_DOTfSBML_DOT__peg_._97

132. isopentadecanoyl-lipoteichoic acid synthesis (n=24), linked, glucose substituted, EC 2.4.1.52
   24 UDP-glucose + Isopentadecanoyllipoteichoic acid (n=24), linked, unsubstituted ⇌ 24 UDP + Isopentadecanoyllipoteichoic acid (n=24), linked, glucose substituted  (cytosol)
   Genes: 1624__SBML_DOTfSBML_DOT__peg_._1400

133. rxn03463, EC 2.4.99.8
   CMP-N-acetylneuraminate + GT1a ⇌ CMP + H+ + GQ1  (cytosol)
   Genes: 1624__SBML_DOTfSBML_DOT__peg_._1426

134. Lactose galactohydrolase, EC 3.2.1.108, 3.2.1.23
   H2O + LACT ⇌ D-Glucose + Galactose  (cytosol)
   Genes: 1624__SBML_DOTfSBML_DOT__peg_._922 or 1624__SBML_DOTfSBML_DOT__peg_._922

135. D-glucose aldose-ketose-isomerase, EC 5.3.1.5
   D-Glucose ⇌ D-Fructose  (cytosol)
   Genes: 1624__SBML_DOTfSBML_DOT__peg_._746

136. ATP:D-fructose 6-phosphotransferase, EC 2.7.1.1, 2.7.1.4
   ATP + D-Fructose ⇌ ADP + H+ + D-fructose-6-phosphate  (cytosol)
   Genes: 1624__SBML_DOTfSBML_DOT__peg_._231

137. ITP:D-fructose-6-phosphate 1-phosphotransferase, EC 2.7.1.11
   ITP + D-fructose-6-phosphate ⇌ H+ + IDP + D-fructose-1,6-bisphosphate  (cytosol)
   Genes: 1624__SBML_DOTfSBML_DOT__peg_._1964 or 1624__SBML_DOTfSBML_DOT__peg_._973

138. UTP:D-fructose-6-phosphate 1-phosphotransferase, EC 2.7.1.11
   UTP + D-fructose-6-phosphate ⇌ UDP + H+ + D-fructose-1,6-bisphosphate  (cytosol)
   Genes: 1624__SBML_DOTfSBML_DOT__peg_._1964 or 1624__SBML_DOTfSBML_DOT__peg_._973

139. ADP:D-fructose-6-phosphate 1-phosphotransferase, EC 2.7.1.146
   ADP + D-fructose-6-phosphate ⇌ AMP + 2 H+ + D-fructose-1,6-bisphosphate  (cytosol)
   Genes: 1624__SBML_DOTfSBML_DOT__peg_._681

140. CTP:D-fructose-6-phosphate 1-phosphotransferase, EC 2.7.1.11
   CTP + D-fructose-6-phosphate ⇌ H+ + CDP + D-fructose-1,6-bisphosphate  (cytosol)
   Genes: 1624__SBML_DOTfSBML_DOT__peg_._1964 or 1624__SBML_DOTfSBML_DOT__peg_._973